One subsystem of Generated by homology with MetaCyc database (JunGeng/Microbiota-D3), a genome-scale metabolic model of Bacteroides caccae: 3 reactions and 3 genes.

1. glucose-1-phosphate thymidylyltransferase;dTDP-glucose pyrophosphorylase, EC 2.7.7.24
   alpha-D-glucopyranose 1-phosphate + H+ + dTTP -> dTDP-alpha-D-glucose + diphosphate  (system)
   Genes: WP_005679627.1
   Rhea 15228; KEGG R02328

2. dTDP-glucose 4,6-dehydratase;dTDP-D-glucose 4,6-dehydratase;dTDP-glucose-4,6-dehydratase, EC 4.2.1.46
   dTDP-alpha-D-glucose -> dTDP-4-dehydro-6-deoxy-alpha-D-glucopyranose + H2O  (system)
   Genes: WP_005679626.1
   Rhea 17221; KEGG R06513

3. dTDP-4-amino-4,6-dideoxy-D-glucose transaminase, EC 2.6.1.33
   2-oxoglutarate + dTDP-viosamine <-> dTDP-4-dehydro-6-deoxy-alpha-D-glucopyranose + L-glutamate  (system)
   Genes: WP_005677017.1
   Rhea 19088; KEGG R02773

Subsystem: dTDP-D-desosamine biosynthesis